One subsystem of Path2Models BMID000000140852, a genome-scale metabolic model of Methanocaldococcus vulcanius (strain ATCC 700851 / DSM 12094 / M7): 3 reactions and 2 genes.
The model assigns no subsystems; reactions are grouped by the KEGG pathway of their KEGG reaction, so a group may be only a fragment of its pathway. Arrows are two-way because the pipeline did not curate directions.

1. L-Valine:2-oxoglutarate aminotransferase, EC 2.6.1.42, 2.6.1.6
   3-methyl-2-oxobutanoate + L-glutamate <=> L-valine zwitterion + 2-oxoglutarate  (intracellular)
   Genes: ilvE [Metvu_0605] or MetaCyc_GHFP_613_MONOMER

2. L-Isoleucine:2-oxoglutarate aminotransferase, EC 2.6.1.42, 2.6.1.67
   2-oxoglutarate + L-isoleucine zwitterion <=> (S)-3-methyl-2-oxovalerate + L-glutamate  (intracellular)
   Genes: ilvE [Metvu_0605] or MetaCyc_GHFP_613_MONOMER

3. L-Leucine:2-oxoglutarate aminotransferase, EC 2.6.1.42, 2.6.1.6, 2.6.1.67
   4-methyl-2-oxopentanoate + L-glutamate <=> L-leucine zwitterion + 2-oxoglutarate  (intracellular)
   Genes: ilvE [Metvu_0605] or MetaCyc_GHFP_613_MONOMER

Genes: ilvE, MetaCyc_GHFP_613_MONOMER

Subsystem: Glucosinolate biosynthesis